tmpcompute (MatheusAmorim7/archivesforfastcore): Transport, Peroxisomal
Organism: an organism or community that the file does not name
15 reactions.
The model file names no subsystems; reactions are grouped by the subsystem or pathway that their identifiers have in BiGG, VMH, KEGG or MetaCyc, so a group may be only a fragment of its pathway.

reaction | equation | compartment | EC | gene rule | PMID
MCT 1 Transport reaction | (R)-Mevalonate(c) [cyto] ⇌ (R)-Mevalonate(p) [peroxy] | several | - | - | -
COT Facilitated diffusion | L-Octanoylcarnitine(p) [peroxy] + L-Carnitine(c) [cyto] → L-Octanoylcarnitine(c) [cyto] + L-Carnitine(p) [peroxy] | several | - | - | -
Facilitated diffusion | L-Carnitine(c) [cyto] + L-Palmitoylcarnitine(p) [peroxy] ⇌ L-Carnitine(p) [peroxy] + L-Palmitoylcarnitine(c) [cyto] | several | - | - | -
Facilitated diffusion | L-Carnitine(c) [cyto] + Malonyl-Carnitin(p) [peroxy] ⇌ L-Carnitine(p) [peroxy] + Malonyl-Carnitin(c) [cyto] | several | - | - | -
Postulated transport reaction | 3alpha,7alpha-Dihydroxy-5beta-cholestanoyl-CoA(r) [golErMi] + 2 ATP(r) [golErMi] + 2 H2O(r) [golErMi] → 3alpha,7alpha-Dihydroxy-5beta-cholestanoyl-CoA(p) [peroxy] + 2 ADP(r) [golErMi] + 2 Pi(r) [golErMi] | several | - | - | -
Postulated transport reaction | Chenodeoxycholoyl-CoA(p) [peroxy] ⇌ Chenodeoxycholoyl-CoA(c) [cyto] | several | - | - | -
Postulated transport reaction | Propanoyl-CoA(c) [cyto] ⇌ Propanoyl-CoA(p) [peroxy] | several | - | - | -
Free diffusion | DHAP(c) [cyto] ⇌ DHAP(p) [peroxy] | several | - | - | -
ATP-binding Cassette (ABC) TCDB:3.A.1.203.3 | Arachidonate(c) [cyto] + ATP(c) [cyto] + H2O(c) [cyto] → Arachidonate(p) [peroxy] + ADP(c) [cyto] + Pi(c) [cyto] | several | - | - | -
ATP-binding Cassette (ABC) TCDB:3.A.1.203.1 | 3alpha,7alpha-Dihydroxy-5beta-cholestanate(c) [cyto] + ATP(c) [cyto] + H2O(c) [cyto] ⇌ 3alpha,7alpha-Dihydroxy-5beta-cholestanate(p) [peroxy] + ADP(c) [cyto] + Pi(c) [cyto] | several | - | - | -
ATP-binding Cassette (ABC) TCDB:3.A.1.203.3 | Palmitate(c) [cyto] + ATP(c) [cyto] + H2O(c) [cyto] → Palmitate(p) [peroxy] + ADP(c) [cyto] + Pi(c) [cyto] | several | - | - | -
ATP-binding Cassette (ABC) TCDB:3.A.1.203.3 | Propanoyl-CoA(c) [cyto] + ATP(c) [cyto] + H2O(c) [cyto] → Propanoyl-CoA(p) [peroxy] + ADP(c) [cyto] + Pi(c) [cyto] | several | - | - | -
ATP-binding Cassette (ABC) TCDB:3.A.1.203.3 | Choloyl-CoA(c) [cyto] + ATP(c) [cyto] + H2O(c) [cyto] → Choloyl-CoA(p) [peroxy] + ADP(c) [cyto] + Pi(c) [cyto] | several | - | - | -
ATP-binding Cassette (ABC) TCDB:3.A.1.203.3 | Linoleoyl-CoA(c) [cyto] + ATP(c) [cyto] + H2O(c) [cyto] → Linoleoyl-CoA(p) [peroxy] + ADP(c) [cyto] + Pi(c) [cyto] | several | - | - | -
ATP-binding Cassette (ABC) TCDB:3.A.1.203.3 | Arachidonyl-CoA(c) [cyto] + ATP(c) [cyto] + H2O(c) [cyto] → Arachidonyl-CoA(p) [peroxy] + ADP(c) [cyto] + Pi(c) [cyto] | several | - | - | -